Primary bile acid biosynthesis in Lacticaseibacillus rhamnosus
Subsystem of Lactobacillus rhamnosus strain P4 (Tjmoutinho/Lactobacillus), a genome-scale metabolic model of Lacticaseibacillus rhamnosus. It holds 6 reactions and 3 genes.
The model file names no subsystems; reactions are grouped by the subsystem or pathway that their identifiers have in BiGG, VMH, KEGG or MetaCyc, so a group may be only a fragment of its pathway.

1. chenodeoxycholoyltaurine amidohydrolase, EC 3.5.1.24, 3.5.1.74
   H2O + Taurochenodeoxycholate <-> Taurine + Chenodiol  (cytosol)
   Genes: 47715_._330_._peg_._1047 or 47715_._330_._peg_._1068

2. Taurocholate amidohydrolase, EC 3.5.1.24
   H2O + Taurocholate <-> Taurine + Cholate  (cytosol)
   Genes: 47715_._330_._peg_._1047 or 47715_._330_._peg_._1068

3. Glycocholate amidohydrolase, EC 3.5.1.24
   H2O + Glycocholate <-> Glycine + Cholate  (cytosol)
   Genes: 47715_._330_._peg_._1047 or 47715_._330_._peg_._1068

4. Glycochenodeoxycholate amidohydrolase, EC 3.5.1.24
   H2O + Glycochenodeoxycholate <-> Glycine + Chenodiol  (cytosol)
   Genes: 47715_._330_._peg_._1047 or 47715_._330_._peg_._1068

5. 3alpha,7alpha,12alpha-trihydroxy-5beta-cholanoyl-CoA:propanoyl-CoA C-acyltransferase, EC 2.3.1.176
   Propionyl-CoA + Choloyl-CoA <-> CoA + 3alpha,7alpha,12alpha-Trihydroxy-5beta-24-oxocholestanoyl-CoA  (cytosol)
   Genes: 47715_._330_._peg_._2089

6. Propanoyl-CoA:acetyl-CoA C-acyltransferase, EC 2.3.1.176
   Propionyl-CoA + Chenodeoxycholoyl-CoA <-> CoA + 3alpha,7alpha-Dihydroxy-5beta-24-oxocholestanoyl-CoA  (cytosol)
   Genes: 47715_._330_._peg_._2089